Path2Models BMID000000142665: Benzoxazinoid biosynthesis
Organism: Escherichia coli (strain 'clone D i14')
1 reaction and 1 gene.
The model assigns no subsystems; reactions are grouped by the KEGG pathway of their KEGG reaction, so a group may be only a fragment of its pathway. Arrows are two-way because the pipeline did not curate directions.

- indole + D-glyceraldehyde 3-phosphate ⇌ (1S,2R)-1-C-(indol-3-yl)glycerol 3-phosphate(2-) in the intracellular. (1S,2R)-1-C-(indol-3-yl)glycerol 3-phosphate D-glyceraldehyde-3-phosphate-lyase (EC 4.1.2.8, 4.2.1.20), encoded by i14_1557.